One subsystem of Path2Models BMID000000142301, a genome-scale metabolic model of Treponema pallidum subsp. pallidum str. Mexico A: 8 reactions and 3 genes.
The model assigns no subsystems; reactions are grouped by the KEGG pathway of their KEGG reaction, so a group may be only a fragment of its pathway. Arrows are two-way because the pipeline did not curate directions.

- L-glutamine zwitterion + beta-D-fructofuranose 6-phosphate(2-) <-> 2-ammonio-2-deoxy-D-glucopyranose 6-phosphate(1-) + L-glutamate in the intracellular. L-glutamine:D-fructose-6-phosphate isomerase (deaminating) (EC 2.6.1.16), encoded by TPAMA_0861. KEGG R00768.
- H(+) + 2-oxoglutarate + L-glutamine zwitterion + NADPH <-> NADP(+) + 2 L-glutamate in the intracellular. L-Glutamate:NADP+ oxidoreductase (transaminating) (EC 1.4.1.13), encoded by TPAMA_0735. KEGG R00114.
- H(+) + NADH(2-) + 2-oxoglutarate + L-glutamine zwitterion <-> NAD(+) + 2 L-glutamate in the intracellular. L-glutamate:NAD+ oxidoreductase (transaminating) (EC 1.4.1.14), encoded by TPAMA_0735. KEGG R00093.
- H2O + ATP + L-glutamine zwitterion + L-aspartate(1-) <-> H(+) + diphosphate(3-) + AMP + L-asparagine zwitterion + L-glutamate in the intracellular. L-aspartate:L-glutamine amido-ligase (AMP-forming) (EC 6.3.5.4), encoded by TPAMA_0556 or TPAMA_0735. KEGG R00578.
- H(+) + diphosphate(3-) + AMP + L-asparagine zwitterion <-> NH4(+) + ATP + L-aspartate(1-) in the intracellular. L-aspartate:ammonia ligase (AMP-forming) (EC 6.3.1.1, 6.3.5.4), encoded by TPAMA_0556. KEGG R00483.
- NH4(+) + L-aspartate(1-) <-> L-asparagine zwitterion + H2O in the intracellular. L-Asparagine amidohydrolase (EC 3.5.1.1, 3.5.1.38, 3.5.5.4), encoded by TPAMA_0556. KEGG R00485.
- H2O + NAD(+) + L-glutamate <-> H(+) + NADH(2-) + NH4(+) + 2-oxoglutarate in the intracellular. L-glutamate:NAD+ oxidoreductase (deaminating) (EC 1.4.1.2, 1.4.1.3, 1.4.1.4), encoded by TPAMA_0735. KEGG R00243.
- H2O + NADP(+) + L-glutamate <-> H(+) + NH4(+) + 2-oxoglutarate + NADPH in the intracellular. L-Glutamate:NADP+ oxidoreductase (deaminating) (EC 1.4.1.13, 1.4.1.2, 1.4.1.3, 1.4.1.4), encoded by TPAMA_0735. KEGG R00248.

Subsystem: Alanine, aspartate and glutamate metabolism